Path2Models BMID000000141182: Fatty acid degradation
Organism: Sphaerochaeta pleomorpha (strain ATCC BAA-1885 / DSM 22778 / Grapes)
4 reactions and 6 genes.
The model assigns no subsystems; reactions are grouped by the KEGG pathway of their KEGG reaction, so a group may be only a fragment of its pathway. Arrows are two-way because the pipeline did not curate directions.

1. butanoyl-CoA:acetyl-CoA C-butanoyltransferase (MNXR343_i), EC 2.3.1.155, 2.3.1.16, 2.3.1.9
   CoA + 3-oxohexanoyl-CoA <-> acetyl-CoA(4-) + butanoyl-CoA  (intracellular)
   Genes: SpiGrapes_0204
   KEGG R01177

2. Acetyl-CoA:acetyl-CoA C-acetyltransferase (MNXR341_i), EC 2.3.1.16, 2.3.1.9
   CoA + acetoacetyl-CoA(4-) <-> 2 acetyl-CoA(4-)  (intracellular)
   Genes: SpiGrapes_0204
   KEGG R00238

3. primary_alcohol:NAD+ oxidoreductase (MNXR5765_i), EC 1.1.1.1, 1.1.1.71
   H(+) + NADH(2-) + aldehyde <-> NAD(+) + a primary alcohol  (intracellular)
   Genes: SpiGrapes_1027
   KEGG R00623, R07326

4. Palmitate:CoA ligase (AMP-forming) (MNXR2003_i), EC 6.2.1.12, 6.2.1.3
   diphosphate(3-) + AMP + palmitoyl-CoA <-> palmitate + CoA + ATP  (intracellular)
   Genes: SpiGrapes_1162 or SpiGrapes_3244 or SpiGrapes_3259 or SpiGrapes_3262
   KEGG R01280